# De Novo Triacylglycerol Biosynthesis TG(22:1(13Z)/20:3(5Z,8Z,11Z)/18:3(9Z,12Z,15Z)) (PW138605)

Organism: Mus musculus
Category: Metabolic
Propagated by homology from PW024450

## Reactions among these elements
1. Dihydroxyacetone phosphate + NADH => Glycerol 3-phosphate + NAD; catalysed by Glycerol-3-phosphate dehydrogenase [NAD(+)], cytoplasmic (Gpd1)
2. Erucoyl-CoA + Glycerol 3-phosphate => Coenzyme A + LysoPA(22:1(13Z)/0:0); catalysed by Glycerol-3-phosphate acyltransferase (Gpam)
3. LysoPA(22:1(13Z)/0:0) + Meadoyl-CoA => Coenzyme A + PA(22:1(13Z)/20:3(5Z,8Z,11Z)); catalysed by 1-Acyl-sn-glycerol-3-phosphate acyltransferase
4. PA(22:1(13Z)/20:3(5Z,8Z,11Z)) + Water => DG(22:1(13Z)/20:3(5Z,8Z,11Z)/0:0) + Phosphate; catalysed by Phosphatidate phosphatase
5. DG(22:1(13Z)/20:3(5Z,8Z,11Z)/0:0) + α-Linolenoyl-CoA => TG(22:1(13Z)/20:3(5Z,8Z,11Z)/18:3(9Z,12Z,15Z)) + Coenzyme A; catalysed by Diacylglycerol O-acyltransferase

## Proteins
Glycerol-3-phosphate dehydrogenase [NAD(+)], cytoplasmic (Gpd1, P13707); Glycerol-3-phosphate dehydrogenase [NAD(+)], cytoplasmic (Gpd1, Q5DTS5); Glycerol-3-phosphate acyltransferase; 1-acyl-sn-glycerol-3-phosphate acyltransferase

## Genes in the diagram
Gpam, Agpat1, Lpin1, Dgat1

## Metabolites
Coenzyme A; DG(22:1(13Z)/20:3(5Z,8Z,11Z)/0:0); Dihydroxyacetone phosphate; Erucoyl-CoA; Glycerol 3-phosphate; Hydrogen Ion; LysoPA(22:1(13Z)/0:0); Meadoyl-CoA; NAD; NADH; PA(22:1(13Z)/20:3(5Z,8Z,11Z)); Phosphate; TG(22:1(13Z)/20:3(5Z,8Z,11Z)/18:3(9Z,12Z,15Z)); Water; α-Linolenoyl-CoA

## Description
A triglyceride (TG, triacylglycerol, TAG, or triacylglyceride) is an ester derived from glycerol and three fatty acids. Triglycerides are the main constituents of body fat in humans and other animals, as well as vegetable fat. They are also present in the blood to enable the bidirectional transference of adipose fat and blood glucose from the liver, and are a major component of human skin oils. (Wikipedia) De novo biosynthesis of triglycerides is also known as the phosphatidic acid pathway, and it is mainly associated with the liver and adipose tissue. All membrane-localized enzymes are coloured dark green in the image. First, dihydroxyacetone phosphate (or glycerone phosphate) from glycolysis is used by the cytosolic enzyme glycerol-3-phosphate dehydrogenase [NAD(+)] to synthesize sn-glycerol 3-phosphate. Second, the mitochondrial outer membrane enzyme glycerol-3-phosphate acyltransferase esterifies an acyl-group to the sn-1 position of sn-glycerol 3-phosphate to form 1-acyl-sn-glycerol 3-phosphate (lysophosphatidic acid or LPA). The next three steps are localized to the endoplasmic reticulum membrane. The enzyme 1-acyl-sn-glycerol-3-phosphate acyltransferase converts LPA into phosphatidic acid (1,2-diacyl-sn-glycerol 3-phosphate) by esterifying an acyl-group to the sn-2 position of the glycerol backbone. Next, magnesium-dependent phosphatidate phosphatase catalyzes the conversion of phosphatidic acid into diacylglycerol. Last, the enzyme diacylglycerol O-acyltransferase synthesizes triacylglycerol from diacylglycerol and a fatty acyl-CoA.